84112.3 (emmamglass/PATHGENN): Pyrimidine metabolism
Organism: Eggerthella lenta
46 reactions and 44 genes.
The model file names no subsystems; reactions are grouped by the subsystem or pathway that their identifiers have in BiGG, VMH, KEGG or MetaCyc, so a group may be only a fragment of its pathway.
The model names genes by KEGG entries, such as ele:Elen_0193. These are probably homologs, not this organism's own genes.

reaction | equation | compartment | EC | gene rule | PMID
5'-Nucleotidase (Dcmp) | dCMP + H2O -> Deoxycytidine + Phosphate | cytosol | 3.1.3.-, 3.1.3.5 | ele:Elen_0193 or emt:CPZ25_014430 or bih:BIP78_1623 | -
Deoxycytidine aminohydrolase | H2O + H+ + Deoxycytidine <-> NH3 + Deoxyuridine | cytosol | 3.5.4.14, 3.5.4.5 | dau:Daud_2046 | -
deoxyuridine:orthophosphate 2-deoxy-D-ribosyltransferase | Phosphate + Deoxyuridine <-> Uracil + deoxyribose-1-phosphate | cytosol | 2.4.2.1, 2.4.2.23, 2.4.2.3 | ele:Elen_1889 | -
UMP diphosphorylase | Uracil + PRPP -> PPi + H+ + UMP | cytosol | 2.4.2.9 | ele:Elen_1675 or ele:Elen_1036 | -
Rxnqt-4150 | H2O + UMP -> Uridine + Phosphate | cytosol | 3.1.3.5 | ele:Elen_0193 or emt:CPZ25_014430 or bih:BIP78_1623 | -
Cytidine Deaminase | H2O + H+ + Cytidine <-> NH3 + Uridine | cytosol | 3.5.4.5 | dau:Daud_2046 | -
Ump Kinase | ATP + H+ + UMP <-> ADP + UDP | cytosol | 2.7.4.14, 2.7.4.22, 2.7.4.4 | ele:Elen_1333 or ele:Elen_2473 or ele:Elen_0106 | -
Cytidine-5'-Monophosphate Phosphohydrolase | CMP + H2O -> Cytidine + Phosphate | cytosol | 3.1.3.5, 3.1.3.91 | ele:Elen_0193 or emt:CPZ25_014430 or bih:BIP78_1623 | -
(Z)-3-ureidoacrylate-peracid amidohydrolase | (2Z)-3-(carbamoylamino)prop-2-eneperoxoic acid + H2O <-> (2Z)-3-aminoprop-2-eneperoxoic acid + Carbamate + H+ | cytosol | 3.5.1.-, 3.5.1.110 | sen:SACE_1113 | -
Ureidoacrylate Amidohydrolase | (2Z)-3-(carbamoylamino)prop-2-enoate + H2O -> (2Z)-3-aminoprop-2-enoate + H+ + Carbamate | cytosol | 3.5.1.110 | sen:SACE_1113 | -
Udpglucose Pyrophosphohydrolase | H2O + UDP-glucose -> 2 H+ + Glucose-1-phosphate + UMP | cytosol | 3.6.1.45, 3.6.1.8, 3.6.1.9 | roo:G5S37_30000 | -
P1,P4-Bis(5'-Uridyl)-Tetraphosphate Uridylohydrolase | UppppU + H2O -> UTP + H+ + UMP | cytosol | 3.6.1.17 | mbg:BN140_2478 | -
Uridine triphosphate pyrophosphohydrolase | UTP + H2O -> PPi + 2 H+ + UMP | cytosol | 3.6.1.19, 3.6.1.8 | roo:G5S37_30000 | -
CTP aminohydrolase | H2O + CTP + H+ <-> NH3 + UTP | cytosol | 3.5.4.13 | ele:Elen_1249 | -
CTP synthase | H2O + ATP + L-Glutamine + UTP -> ADP + Phosphate + L-Glutamate + CTP + 2 H+ | cytosol | 6.3.4.2 | ele:Elen_2106 | -
Ctp Diphosphohydrolase (Diphosphate-Forming) | CTP + H2O -> PPi + CMP + 2 H+ | cytosol | 3.6.1.-, 3.6.1.65, 3.6.1.8 | roo:G5S37_30000 | -
ATP:CDP phosphotransferase | ATP + CDP <-> ADP + CTP | cytosol | 2.7.4.6 | ele:Elen_1252 | -
Utp:Ammonia Ligase (Adp-Forming) | ATP + NH3 + UTP -> ADP + Phosphate + CTP + 2 H+ | cytosol | 6.3.4.2 | ele:Elen_2106 | -
ATP:UDP phosphotransferase | ATP + UDP <-> ADP + UTP | cytosol | 2.7.4.6 | ele:Elen_1252 | -
CARBPSYN-RXN | H2O + 2 ATP + L-Glutamine + H2CO3 -> 2 ADP + Phosphate + L-Glutamate + 2 H+ + Carbamoylphosphate | cytosol | 6.3.5.5 | ele:Elen_1670 or ddn:DND132_2441 or ele:Elen_1671 or haxi:HAALTHF_04080n | -
ASPCARBTRANS-RXN | L-Aspartate + Carbamoylphosphate -> Phosphate + H+ + N-Carbamoyl-L-aspartate | cytosol | 2.1.3.2 | ele:Elen_1674 | -
Dihydroorotase | N-Carbamoyl-L-aspartate + H+ <-> H2O + S-Dihydroorotate | cytosol | 3.5.2.3 | ele:Elen_1673 | -
(S)-Dihydroorotate:Nad+ Oxidoreductase | S-Dihydroorotate + NAD <-> Orotate + NADH + H+ | cytosol | 1.3.1.14, 1.3.3.2 | tao:THIAE_01490 or ele:Elen_1663 | -
OPRT | Orotidylic acid + PPi + H+ <-> PRPP + Orotate | cytosol | 2.4.2.10 | ele:Elen_0287 | -
Beta-ureidopropionase | 3-Ureidopropanoate + H2O + 2 H+ -> CO2 + NH3 + beta-Alanine | cytosol | 3.5.1.6 | ele:Elen_3063 | -
3-Ureidoisobutyrate amidohydrolase | 3-Ureidoisobutyrate + H2O + 2 H+ -> L-3-Amino-isobutyrate + CO2 + NH3 | cytosol | 3.5.1.6 | ele:Elen_3063 | -
Cytidylate Kinase | ATP + CMP + H+ <-> ADP + CDP | cytosol | 2.7.4.14, 2.7.4.25 | ele:Elen_1333 or ele:Elen_0106 | -
2'-Deoxycytidine diphosphate:oxidized-thioredoxin 2'-oxidoreductase | CDP + trdrd <-> dCDP + H2O + trdox | cytosol | 1.17.4.1 | ele:Elen_2289 or mtp:Mthe_1314 or saf:SULAZ_0115 or ele:Elen_2288 | -
Cytidylate Kinase | ATP + H+ + dCMP <-> ADP + dCDP | cytosol | 2.7.4.14, 2.7.4.25 | ele:Elen_1333 or ele:Elen_0106 | -
Dcdp Phosphotransferase | ATP + dCDP <-> ADP + dCTP | cytosol | 2.7.4.6 | ele:Elen_1252 | -
Dctp Deaminase | dCTP + H2O + H+ <-> NH3 + dUTP | cytosol | 3.5.4.13 | ele:Elen_1249 | -
Dutp Pyrophosphatase | dUTP + H2O -> PPi + 2 H+ + dUMP | cytosol | 3.6.1.19, 3.6.1.23 | ele:Elen_1954 or ele:Elen_1607 | -
5'-Nucleotidase (Dump) | dUMP + H2O -> Deoxyuridine + Phosphate | cytosol | 3.1.3.5 | ele:Elen_0193 or emt:CPZ25_014430 or bih:BIP78_1623 | -
ATP:dUMP phosphotransferase | ATP + H+ + dUMP <-> ADP + dUDP | cytosol | 2.7.4.4, 2.7.4.9 | mmar:MODMU_0688 or ele:Elen_1145 or fpa:FPR_29970 or fal:FRAAL6580 | -
2'-Deoxyuridine 5'-diphosphate:oxidized-thioredoxin | UDP + trdrd <-> dUDP + trdox + H2O | cytosol | 1.17.4.1 | ele:Elen_2289 or mtp:Mthe_1314 or saf:SULAZ_0115 or ele:Elen_2288 | -
Dudp Phosphotransferase | ATP + dUDP <-> ADP + dUTP | cytosol | 2.7.4.6 | ele:Elen_1252 | -
Thioredoxin Reductase (Nadph) | NADPH + H+ + trdox <-> NADP + trdrd | cytosol | 1.6.4.5, 1.8.1.9 | alm:AO498_15540 or tsm:ASU32_13775 or cpau:EHF44_24830 or ele:Elen_1892 | -
Dcmp Aminohydrolase | H2O + H+ + dCMP <-> NH3 + dUMP | cytosol | 3.5.4.12 | ele:Elen_1037 | -
5,10-Methylenetetrahydrofolate,Nadph:Dump C-Methyltransferase | 5-10-Methylenetetrahydrofolate + dUMP + FADH2 <-> FAD + Tetrahydrofolate + dTMP | cytosol | 2.1.1.148 | ele:Elen_1128 | -
5'-nucleotidase (dTMP) | dTMP + H2O -> Thymidine + Phosphate | cytosol | 3.1.3.35, 3.1.3.5 | ele:Elen_0193 or emt:CPZ25_014430 or bih:BIP78_1623 | -
Thymidylate Kinase | ATP + H+ + dTMP <-> dTDP + ADP | cytosol | 2.7.4.12, 2.7.4.13, 2.7.4.9 | mmar:MODMU_0688 or ele:Elen_1145 or fpa:FPR_29970 or fal:FRAAL6580 | -
Dtdp Phosphotransferase | ATP + dTDP <-> ADP + TTP | cytosol | 2.7.4.6 | ele:Elen_1252 | -
5-Methylcytosine aminohydrolase | 5-Methylcytosine + H2O + H+ <-> Thymine + NH3 | cytosol | 3.5.4.1 | loki:Lokiarch_40350 | -
Cytosine aminohydrolase | Cytosine + H2O + H+ -> NH3 + Uracil | cytosol | 3.5.4.1 | loki:Lokiarch_40350 | -
ODCase | H+ + Orotidylic acid -> CO2 + UMP | cytosol | 4.1.1.23 | ele:Elen_1662 | -
Atp:2'-Deoxy-5-Hydroxymethylcytidine-5'-Diphosphate Phosphotransferase | 2'-Deoxy-5-hydroxymethylcytidine-5'-diphosphate + ATP <-> 2'-Deoxy-5-hydroxymethylcytidine-5'-triphosphate + ADP | cytosol | 2.7.4.6 | ele:Elen_1252 | -